Streptomyces venezuelae (jmcamza/biotech-strains-gems): Nucleotide Salvage Pathway
Organism: Streptomyces venezuelae
110 reactions and 79 genes.
The model file names no subsystems; reactions are grouped by the subsystem or pathway that their identifiers have in BiGG, VMH, KEGG or MetaCyc, so a group may be only a fragment of its pathway.

reaction | equation | compartment | EC | gene rule | PMID
23PDE2pp: 2',3'-cyclic-nucleotide phosphodiesterase (UMP) (periplasm) | 2',3'-Cyclic UMP + H2O → 3'-UMP + H+ | periplasm | 3.1.4.16 | WP_055644122.1 | -
3NTD2pp: 3'-nucleotidase (UMP) (periplasm) | 3'-UMP + H2O → Phosphate + Uridine | periplasm | 3.1.3.6 | WP_055644122.1 | -
23PDE4pp: 2',3'-cyclic-nucleotide phosphodiesterase (CMP) (periplasm) | 2',3'-Cyclic CMP + H2O → 3'-cmp + H+ | periplasm | 3.1.4.16 | WP_055644122.1 | -
3NTD4pp: 3'-nucleotidase (CMP) (periplasm) | 3'-cmp + H2O → Cytidine + Phosphate | periplasm | 3.1.3.6 | WP_055644122.1 | -
23PDE7pp: 2',3'-cyclic-nucleotide phosphodiesterase (AMP) (periplasm) | 2',3'-Cyclic AMP + H2O → 3'-AMP + H+ | periplasm | 3.1.4.16 | WP_055644122.1 | -
3NTD7pp: 3'-nucleotidase (AMP) (periplasm) | 3'-AMP + H2O → Adenosine + Phosphate | periplasm | 3.1.3.6 | WP_055644122.1 | -
23PDE9pp: 2',3'-cyclic-nucleotide phosphodiesterase (GMP) (periplasm) | 2',3'-Cyclic GMP + H2O → 3'-GMP + H+ | periplasm | 3.1.4.16 | WP_055644122.1 | -
3NTD9pp: 3'-nucleotidase (GMP) (periplasm) | 3'-GMP + H2O → Guanosine + Phosphate | periplasm | 3.1.3.6 | WP_055644122.1 | -
ADK1: Adenylate kinase | AMP + ATP ⇌ 2 ADP | cytosol | 2.7.4.3 | WP_055641837.1 | -
ADK3: Adentylate kinase (GTP) | AMP + GTP ⇌ ADP + GDP | cytosol | 2.7.4.4 | WP_055641837.1 | -
ADNCYC: Adenylate cyclase | ATP → CAMP + Diphosphate | cytosol | 4.6.1.1 | WP_055641660.1 or WP_079037700.1 | -
PDE1: 3',5'-cyclic-nucleotide phosphodiesterase | CAMP + H2O → AMP + H+ | cytosol | 3.1.4.53 | WP_055646116.1 | -
ADPRDP: ADPribose diphosphatase | ADPribose + H2O → AMP + 2 H+ + Alpha-D-Ribose 5-phosphate | cytosol | 3.6.1.13 | WP_055644312.1 or WP_055644319.1 or WP_055644650.1 or WP_079037325.1 or WP_079037424.1 or WP_079037964.1 | -
ATPHs: ATP amine hydrolysis (spontaneous) | ATP + H+ + H2O → ITP + Ammonium | cytosol | 3.5.4.18 | none (spontaneous) | -
ADK4: Adentylate kinase (ITP) | AMP + ITP ⇌ ADP + IDP | cytosol | - | WP_055641837.1 | -
NTP10: Nucleoside-triphosphatase (ITP) | H2O + ITP → H+ + IDP + Phosphate | cytosol | 3.6.1.5 | WP_055640771.1 or WP_055641415.1 | -
NTPP9: Nucleoside triphosphate pyrophosphorylase (itp) | H2O + ITP → H+ + IMP + Diphosphate | cytosol | 3.6.1.8 | WP_055643080.1 or WP_055643263.1 | -
CSND: Cytosine deaminase | Cytosine + H+ + H2O → Ammonium + Uracil | cytosol | 3.5.4.1 | WP_055639787.1 or WP_055641878.1 or WP_079037551.1 or WP_079037919.1 or WP_079037960.1 | -
PYROX: Pyrimidine oxygenase | H+ + Nicotinamide adenine dinucleotide - reduced + O2 + Uracil → Nicotinamide adenine dinucleotide + Ureidoacrylate peracid | cytosol | - | (WP_055639629.1 and WP_079037478.1) or (WP_055645437.1 and WP_079037478.1) | -
URACPAH: Peroxyureidoacrylate hydrolase | H2O + Ureidoacrylate peracid → Carbamate + H+ + Peroxyaminoacrylate | cytosol | 3.5.1.110 | WP_055644829.1 | -
CBMD: Carbamate deaminase | Carbamate + 2 H+ → CO2 + Ammonium | cytosol | 4.2.1.104 | none (spontaneous) | -
POAACR: Peroxyaminoacrylate reductase | Nicotinamide adenine dinucleotide - reduced + Peroxyaminoacrylate → 3-Aminoacrylate + H2O + Nicotinamide adenine dinucleotide | cytosol | - | WP_055641574.1 | -
3AMACHYD: 3-aminoacrylate hydrolase | 3-Aminoacrylate + H+ + H2O → Malonate semialdehyde + Ammonium | cytosol | 3.5.1.- | WP_055641182.1 | -
UPPRT: Uracil phosphoribosyltransferase | 5-Phospho-alpha-D-ribose 1-diphosphate + Uracil → Diphosphate + UMP | cytosol | 2.4.2.9 | WP_024756127.1 or WP_055644574.1 | -
NTD2: 5'-nucleotidase (UMP) | H2O + UMP → Phosphate + Uridine | cytosol | 3.1.3.5 | WP_055641152.1 or WP_055644122.1 | -
URIK1: Uridine kinase  ATPUridine | ATP + Uridine → ADP + H+ + UMP | cytosol | 2.7.1.48 | WP_055645963.1 | -
UMPK: UMP kinase | ATP + UMP ⇌ ADP + UDP | cytosol | 2.7.4.4 | WP_055644326.1 or WP_055646001.1 | -
URIK2: Uridine kinase (GTP:Uridine) | GTP + Uridine → GDP + H+ + UMP | cytosol | 2.7.1.48 | WP_055645963.1 | -
CYTK1: Cytidylate kinase (CMP) | ATP + CMP ⇌ ADP + CDP | cytosol | 2.7.4.25 | WP_055644326.1 | -
NDPK3: Nucleoside-diphosphate kinase (ATP:CDP) | ATP + CDP ⇌ ADP + CTP | cytosol | 2.7.4.6 | WP_055643470.1 | -
NTP5: Nucleoside-triphosphatase (CTP) | CTP + H2O → CDP + H+ + Phosphate | cytosol | 3.6.1.5 | WP_055640771.1 or WP_055641415.1 | -
RNDR3: Ribonucleoside-diphosphate reductase (CDP) | CDP + Reduced thioredoxin → DCDP + H2O + Oxidized thioredoxin | cytosol | 1.17.4.1 | WP_055639978.1 or WP_055640972.1 or WP_055643699.1 or (WP_055641404.1 and WP_055641405.1) | -
CYTK2: Cytidylate kinase (dCMP) | ATP + DCMP ⇌ ADP + DCDP | cytosol | 2.7.4.25 | WP_055644326.1 | -
NDPK7: Nucleoside-diphosphate kinase (ATP:dCDP) | ATP + DCDP ⇌ ADP + DCTP | cytosol | 2.7.4.6 | WP_055643470.1 | -
DCTPD: DCTP deaminase | DCTP + H+ + H2O → DUTP + Ammonium | cytosol | 3.5.4.13 | WP_055642613.1 | -
DUTPDP: DUTP diphosphatase | DUTP + H2O → DUMP + H+ + Diphosphate | cytosol | 3.6.1.23 | WP_055640924.1 | -
NTD1: 5'-nucleotidase (dUMP) | DUMP + H2O → Deoxyuridine + Phosphate | cytosol | 3.1.3.89 | WP_055641152.1 or WP_055644122.1 | -
DURIK1: Deoxyuridine kinase (ATP:Deoxyuridine) | ATP + Deoxyuridine → ADP + DUMP + H+ | cytosol | 2.7.1.21 | WP_055640941.1 | -
NDPK6: Nucleoside-diphosphate kinase (ATP:dUDP) | ATP + DUDP ⇌ ADP + DUTP | cytosol | 2.7.4.6 | WP_055643470.1 | -
NTPP3: Nucleoside triphosphate pyrophosphorylase (dctp) | DCTP + H2O → DCMP + H+ + Diphosphate | cytosol | 3.6.1.65 | WP_055639281.1 or WP_055639822.1 or WP_055643080.1 or WP_079037424.1 | -
NTD3: 5'-nucleotidase (dCMP) | DCMP + H2O → Deoxycytidine + Phosphate | cytosol | 3.1.3.89 | WP_055644122.1 | -
DCYTD: Deoxycytidine deaminase | Deoxycytidine + H+ + H2O → Deoxyuridine + Ammonium | cytosol | 3.5.4.5 | WP_055639513.1 | -
NTPP4: Nucleoside triphosphate pyrophosphorylase (ctp) | CTP + H2O → CMP + H+ + Diphosphate | cytosol | 3.6.1.8 | WP_055639281.1 or WP_055639822.1 or WP_055643080.1 or WP_079037424.1 | -
DGUNC: Diguanylate cyclase | 2 GTP → 2 Diphosphate + Cyclic diguanosine monophosphate | cytosol | - | WP_055640004.1 or WP_055641206.1 or WP_055641658.1 or WP_055642153.1 or WP_055642413.1 or WP_055643465.1 or WP_055644283.1 or WP_055646116.1 or WP_079037979.1 | -
GTPH1: GTP diphosphohydrolase | GTP + 2 H2O → GMP + 2 H+ + 2 Phosphate | cytosol | 3.6.1.5 | WP_055644552.1 | -
GK1: Guanylate kinase (GMP:ATP) | ATP + GMP ⇌ ADP + GDP | cytosol | 2.7.4.8 | WP_079037698.1 | -
NTD9: 5'-nucleotidase (GMP) | GMP + H2O → Guanosine + Phosphate | cytosol | 3.1.3.5 | WP_055644122.1 | -
PUNP3: Purine-nucleoside phosphorylase (Guanosine) | Guanosine + Phosphate ⇌ Guanine + Alpha-D-Ribose 1-phosphate | cytosol | 2.4.2.15 | WP_055641672.1 | -
GUAPRT: Guanine phosphoribosyltransferase | Guanine + 5-Phospho-alpha-D-ribose 1-diphosphate → GMP + Diphosphate | cytosol | 2.4.2.8 | WP_030219931.1 or WP_055642614.1 | -
PUNP4: Purine-nucleoside phosphorylase (Deoxyguanosine) | Deoxyguanosine + Phosphate ⇌ 2-Deoxy-D-ribose 1-phosphate + Guanine | cytosol | 2.4.2.4 | WP_055641672.1 | -
PUNP2: Purine-nucleoside phosphorylase (Deoxyadenosine) | Deoxyadenosine + Phosphate ⇌ 2-Deoxy-D-ribose 1-phosphate + Adenine | cytosol | 2.4.2.1 | WP_055641672.1 | -
PUNP6: Purine-nucleoside phosphorylase (Deoxyinosine) | Deoxyinosine + Phosphate ⇌ 2-Deoxy-D-ribose 1-phosphate + Hypoxanthine | cytosol | 2.4.2.4 | WP_055641672.1 | -
TMDPP: Thymidine phosphorylase | Phosphate + Thymidine ⇌ 2-Deoxy-D-ribose 1-phosphate + Thymine | cytosol | 2.4.2.4 | WP_055641702.1 | -
HXAND: Hypoxanthine dehydrogenase | H2O + Hypoxanthine + Nicotinamide adenine dinucleotide → H+ + Nicotinamide adenine dinucleotide - reduced + Xanthine | cytosol | 1.17.1.4 | WP_055640753.1 or WP_055640755.1 or (WP_055640714.1 and WP_055640757.1 and WP_055643208.1) | -
PUNP7: Purine-nucleoside phosphorylase (Xanthosine) | Phosphate + Xanthosine ⇌ Alpha-D-Ribose 1-phosphate + Xanthine | cytosol | 2.4.2.1 | WP_055641672.1 | -
PUNP1: Purine-nucleoside phosphorylase (Adenosine) | Adenosine + Phosphate ⇌ Adenine + Alpha-D-Ribose 1-phosphate | cytosol | 2.4.2.1 | WP_055641672.1 | -
ADD: Adenine deaminase | Adenine + H+ + H2O → Hypoxanthine + Ammonium | cytosol | 3.5.4.2 | WP_055639801.1 or WP_055644982.1 | -
HXPRT: Hypoxanthine phosphoribosyltransferase (Hypoxanthine) | Hypoxanthine + 5-Phospho-alpha-D-ribose 1-diphosphate → IMP + Diphosphate | cytosol | 2.4.2.8 | WP_030219931.1 or WP_055642614.1 | -
PUNP5: Purine-nucleoside phosphorylase (Inosine) | Inosine + Phosphate ⇌ Hypoxanthine + Alpha-D-Ribose 1-phosphate | cytosol | 2.4.2.15 | WP_055641672.1 | -
ADPT: Adenine phosphoribosyltransferase | Adenine + 5-Phospho-alpha-D-ribose 1-diphosphate → AMP + Diphosphate | cytosol | 2.4.2.8 | WP_055644551.1 | -
XAND: Xanthine dehydrogenase | H2O + Nicotinamide adenine dinucleotide + Xanthine → H+ + Nicotinamide adenine dinucleotide - reduced + Urate | cytosol | 1.17.1.4 | WP_055640753.1 or WP_055640755.1 or WP_055643939.1 or (WP_055640714.1 and WP_055640757.1 and WP_055643208.1) | -
XPPT: Xanthine phosphoribosyltransferase | 5-Phospho-alpha-D-ribose 1-diphosphate + Xanthine → Diphosphate + Xanthosine 5'-phosphate | cytosol | 2.4.2.8 | WP_055642614.1 | -
NTD10: 5'-nucleotidase (XMP) | H2O + Xanthosine 5'-phosphate → Phosphate + Xanthosine | cytosol | 3.1.3.5 | WP_055644122.1 | -
GTPHs: GTP amine hydrolysis (spontaneous) | GTP + H+ + H2O → Ammonium + XTP | cytosol | - | none (spontaneous) | -
NTPP11: Nucleoside triphosphate pyrophosphorylase (xtp) | H2O + XTP → H+ + Diphosphate + Xanthosine 5'-phosphate | cytosol | 3.6.1.66 | WP_055643263.1 | -
LDGUNPD: Linear diguanylate phosphodiesterase | H2O + 5-Phosphoguanylyl(3->5)guanosine → 2 GMP + H+ | cytosol | - | - | -
NDPK1: Nucleoside-diphosphate kinase (ATP:GDP) | ATP + GDP ⇌ ADP + GTP | cytosol | 2.7.4.6 | WP_055643470.1 | -
NDPK2: Nucleoside-diphosphate kinase (ATP:UDP) | ATP + UDP ⇌ ADP + UTP | cytosol | 2.7.4.6 | WP_055643470.1 | -
NTPP8: Nucleoside triphosphate pyrophosphorylase (utp) | H2O + UTP → H+ + Diphosphate + UMP | cytosol | 3.6.1.8 | WP_055643080.1 | -
NNATr: Nicotinate-nucleotide adenylyltransferase | ATP + H+ + Nicotinate D-ribonucleotide ⇌ Deamino-NAD+ + Diphosphate | cytosol | 2.7.7.18 | WP_055643497.1 | -
NTD10pp: 5'-nucleotidase (XMP) | H2O + Xanthosine 5'-phosphate → Phosphate + Xanthosine | periplasm | 3.1.3.5 | WP_055642252.1 | -
NTD11pp: 5'-nucleotidase (IMP) | H2O + IMP → Inosine + Phosphate | periplasm | 3.1.3.5 | WP_055642252.1 | -
NTD2pp: 5'-nucleotidase (UMP) | H2O + UMP → Phosphate + Uridine | periplasm | 3.1.3.5 | WP_055642252.1 | -
NTD3pp: 5'-nucleotidase (dCMP) | DCMP + H2O → Deoxycytidine + Phosphate | periplasm | 3.1.3.89 | WP_055642252.1 | -
NTD4: 5'-nucleotidase (CMP) | CMP + H2O → Cytidine + Phosphate | cytosol | 3.1.3.91 | WP_055644122.1 | -
CYTD: Cytidine deaminase | Cytidine + H+ + H2O → Ammonium + Uridine | cytosol | 3.5.4.5 | WP_055639513.1 or WP_079037443.1 | -
CYTDK1: ATP:cytidine 5'-phosphotransferase | ATP + Cytidine → ADP + CMP + H+ | cytosol | 2.7.1.48 | WP_055645963.1 | -
CYTDK2: Cytidine kinase (GTP) | Cytidine + GTP → CMP + GDP + H+ | cytosol | 2.7.1.48 | WP_055645963.1 | -
NTD4pp: 5'-nucleotidase (CMP) | CMP + H2O → Cytidine + Phosphate | periplasm | 3.1.3.91 | WP_055642252.1 | -
NTD5pp: 5'-nucleotidase (dTMP) | DTMP + H2O → Phosphate + Thymidine | periplasm | 3.1.3.89 | WP_055642252.1 | -
NTD6pp: 5'-nucleotidase (dAMP) | DAMP + H2O → Deoxyadenosine + Phosphate | periplasm | 3.1.3.89 | WP_055642252.1 | -
NTD7: 5'-nucleotidase (AMP) | AMP + H2O → Adenosine + Phosphate | cytosol | 3.1.3.5 | WP_055644122.1 | -
ADA: Adenosine deaminase | Adenosine + H+ + H2O → Inosine + Ammonium | cytosol | 3.5.4.4 | WP_055641087.1 or WP_055641694.1 or WP_055646080.1 or WP_055646293.1 | -
ADNK1: Adenosine kinase | Adenosine + ATP → ADP + AMP + H+ | cytosol | 2.7.1.74 | WP_055639695.1 or WP_055641837.1 or WP_055643989.1 | -
NTD7pp: 5'-nucleotidase (AMP) | AMP + H2O → Adenosine + Phosphate | periplasm | 3.1.3.5 | WP_055642252.1 | -
NTD8pp: 5'-nucleotidase (dGMP) | DGMP + H2O → Deoxyguanosine + Phosphate | periplasm | 3.1.3.89 | WP_055642252.1 | -
NTD9pp: 5'-nucleotidase (GMP) | GMP + H2O → Guanosine + Phosphate | periplasm | 3.1.3.5 | WP_055642252.1 | -
NTP3: Nucleoside-triphosphatase (GTP) | GTP + H2O → GDP + H+ + Phosphate | cytosol | 3.6.5.6 | WP_055640771.1 or WP_055641415.1 | -
NTPP2: Nucleoside triphosphate pyrophosphorylase (gtp) | GTP + H2O → GMP + H+ + Diphosphate | cytosol | 3.6.1.8 | WP_055639822.1 or WP_055643080.1 | -
NTPP6: Nucleoside triphosphate pyrophosphorylase (atp) | ATP + H2O → AMP + H+ + Diphosphate | cytosol | 3.6.1.8 | WP_055643080.1 | -
NTPTP2: Nucleoside triphosphate tripolyhydrolase | GTP + H2O → Guanosine + Inorganic triphosphate | cytosol | - | WP_055643592.1 | -
RNDR1: Ribonucleoside-diphosphate reductase (ADP) | ADP + Reduced thioredoxin → DADP + H2O + Oxidized thioredoxin | cytosol | 1.17.4.1 | WP_055639978.1 or WP_055640972.1 or WP_055643699.1 or (WP_055641404.1 and WP_055641405.1) | -
DADK: Deoxyadenylate kinase | ATP + DAMP ⇌ ADP + DADP | cytosol | 2.7.4.3 | WP_055641837.1 or WP_055642444.1 | -
NDPK8: Nucleoside-diphosphate kinase (ATP:dADP) | ATP + DADP ⇌ ADP + DATP | cytosol | 2.7.4.6 | WP_055643470.1 | -
NTPP5: Nucleoside triphosphate pyrophosphorylase (datp) | DATP + H2O → DAMP + H+ + Diphosphate | cytosol | 3.6.1.19 | WP_055643080.1 | -
NTD6: 5'-nucleotidase (dAMP) | DAMP + H2O → Deoxyadenosine + Phosphate | cytosol | 3.1.3.89 | WP_055644122.1 | -
DADA: Deoxyadenosine deaminase | Deoxyadenosine + H+ + H2O → Deoxyinosine + Ammonium | cytosol | 3.5.4.4 | WP_055641087.1 or WP_055646080.1 or WP_055646293.1 | -
RNDR2: Ribonucleoside-diphosphate reductase (GDP) | GDP + Reduced thioredoxin → DGDP + H2O + Oxidized thioredoxin | cytosol | 1.17.4.1 | WP_055639978.1 or WP_055640972.1 or WP_055643699.1 or (WP_055641404.1 and WP_055641405.1) | -
DGK1: Deoxyguanylate kinase (dGMP:ATP) | ATP + DGMP ⇌ ADP + DGDP | cytosol | 2.7.4.8 | WP_079037698.1 | -
NDPK5: Nucleoside-diphosphate kinase (ATP:dGDP) | ATP + DGDP ⇌ ADP + DGTP | cytosol | 2.7.4.6 | WP_055643470.1 | -
NTPP1: Nucleoside triphosphate pyrophosphorylase (dgtp) | DGTP + H2O → DGMP + H+ + Diphosphate | cytosol | 3.6.1.19 | WP_055639822.1 or WP_055643080.1 | -
NTD8: 5'-nucleotidase (dGMP) | DGMP + H2O → Deoxyguanosine + Phosphate | cytosol | 3.1.3.89 | WP_055644122.1 | -
NTPTP1: Nucleoside triphosphate tripolyhydrolase | DGTP + H2O → Deoxyguanosine + Inorganic triphosphate | cytosol | 3.1.5.1 | WP_055643592.1 | -
RNDR4: Ribonucleoside-diphosphate reductase (UDP) | Reduced thioredoxin + UDP → DUDP + H2O + Oxidized thioredoxin | cytosol | 1.17.4.1 | WP_055639978.1 or WP_055640972.1 or WP_055643699.1 or (WP_055641404.1 and WP_055641405.1) | -
RNTR1c: Ribonucleoside-triphosphate reductase (ATP) (flavodoxin) | ATP + Flavodoxin (reduced) - obsolete → DATP + H2O + Flavodoxin (oxidized) - obsolete | cytosol | - | - | -
DTMPK: DTMP kinase | ATP + DTMP ⇌ ADP + DTDP | cytosol | 2.7.4.9 | WP_079037539.1 | -
NDPK4: Nucleoside-diphosphate kinase (ATP:dTDP) | ATP + DTDP ⇌ ADP + DTTP | cytosol | 2.7.4.6 | WP_055643470.1 | -
NTPP7: Nucleoside triphosphate pyrophosphorylase (dttp) | DTTP + H2O → DTMP + H+ + Diphosphate | cytosol | 3.6.1.19 | WP_055643080.1 | -
NTD5: 5'-nucleotidase (dTMP) | DTMP + H2O → Phosphate + Thymidine | cytosol | 3.1.3.89 | WP_055641152.1 or WP_055644122.1 | -
TMDK1: Thymidine kinase (ATP:thymidine) | ATP + Thymidine → ADP + DTMP + H+ | cytosol | 2.7.1.21 | WP_055640941.1 | -

Genes: WP_055644122.1, WP_055641182.1, WP_055641087.1, WP_055641694.1, WP_055646080.1, WP_055646293.1, WP_055639801.1, WP_055644982.1, WP_055641837.1, WP_055641660.1, WP_079037700.1, WP_055639695.1, WP_055643989.1, WP_055644312.1, WP_055644319.1, WP_055644650.1, WP_079037325.1, WP_079037424.1, WP_079037964.1, WP_055644551.1, WP_055639787.1, WP_055641878.1, WP_079037551.1, WP_079037919.1, WP_079037960.1, WP_055639513.1, WP_079037443.1, WP_055645963.1, WP_055644326.1, WP_055642444.1, WP_055642613.1, WP_079037698.1, WP_055640004.1, WP_055641206.1, WP_055641658.1, WP_055642153.1, WP_055642413.1, WP_055643465.1, WP_055644283.1, WP_055646116.1, WP_079037979.1, WP_079037539.1, WP_055640941.1, WP_055640924.1, WP_055644552.1, WP_030219931.1, WP_055642614.1, WP_055640753.1, WP_055640755.1, WP_055640714.1, WP_055640757.1, WP_055643208.1, WP_055643470.1, WP_055643497.1, WP_055641152.1, WP_055642252.1, WP_055640771.1, WP_055641415.1, WP_055639822.1, WP_055643080.1, WP_055643263.1, WP_055639281.1, WP_055643592.1, WP_055641574.1, WP_055641672.1, WP_055639629.1, WP_079037478.1, WP_055645437.1, WP_055639978.1, WP_055640972.1, WP_055643699.1, WP_055641404.1, WP_055641405.1, WP_055641702.1, WP_055646001.1, WP_024756127.1, WP_055644574.1, WP_055644829.1, WP_055643939.1